B_thetaiotaomicron_VPI5482 (cumbof/muODE): IMPSYN-HIGH-HCO3
Organism: an organism or community that the file does not name
5 reactions and 3 genes.

- Adenylosuccinate ⇌ AMP + Fumarate in the cytosol. N6-(1,2-dicarboxyethyl)AMP AMP-lyase (fumarate-forming) (EC 4.3.2.2), encoded by NC_004663_1_3974.
- SAICAR ⇌ H+ + Fumarate + AICAR in the cytosol. 1-(5'-Phosphoribosyl)-5-amino-4-(N-succinocarboxamide)-imidazole AMP-lyase (EC 4.3.2.2), encoded by NC_004663_1_3974.
- 10-Formyltetrahydrofolate + AICAR ⇌ Tetrahydrofolate + FAICAR in the cytosol. 10-Formyltetrahydrofolate:5'-phosphoribosyl-5-amino-4-imidazolecarboxamide formyltransferase (EC 2.1.2.3), encoded by NC_004663_1_3915.
- H2O + IMP ⇌ FAICAR in the cytosol. IMP 1,2-hydrolase (decyclizing) (EC 3.5.4.10), encoded by NC_004663_1_3915.
- ATP + L-Aspartate + 5'-Phosphoribosyl-4-carboxy-5-aminoimidazole → H+ + ADP + Phosphate + SAICAR in the cytosol. 1-(5-Phosphoribosyl)-5-amino-4-carboxyimidazole:L-aspartate ligase (ADP-forming) (EC 6.3.2.6), encoded by NC_004663_1_4327.